One subsystem of HT29 (SysBioChalmers/EnzymeConstrained_humanModels), a genome-scale metabolic model of Homo sapiens: 1704 reactions and 348 genes (part 9 of 9).

- 2-Oleoylglycerophosphocholine [extracellular] => 2-Oleoylglycerophosphocholine [cytosol]. Transport of 2-Oleoylglycerophosphocholine, Vescicular, no gene assigned. PMID 10856719.
- ATP [cytosol] + H2O [cytosol] + 2-Stearoylglycerophosphocholine [cytosol] => ADP [cytosol] + H+ [cytosol] + Pi [cytosol] + 2-Stearoylglycerophosphocholine [extracellular]. Transport of 2-Stearoylglycerophosphocholine (EC 3.6.3.44, 3.6.3.1), encoded by ATP8B1. PMID 9070263, 11355874, 25947375.
- 2-Stearoylglycerophosphocholine [extracellular] => 2-Stearoylglycerophosphocholine [cytosol]. Transport of 2-Stearoylglycerophosphocholine, Vescicular, no gene assigned. PMID 10856719.
- ATP [cytosol] + H2O [cytosol] + 1-Arachidonoyl-Glycero-3-Phosphocholine [cytosol] => ADP [cytosol] + H+ [cytosol] + Pi [cytosol] + 1-Arachidonoyl-Glycero-3-Phosphocholine [extracellular]. Transport of 1-Arachidonoyl-Glycero-3-Phosphocholine (EC 3.6.3.44, 3.6.3.1), encoded by ATP8B1. PMID 9070263, 11355874, 25947375.
- 1-Arachidonoyl-Glycero-3-Phosphocholine [extracellular] => 1-Arachidonoyl-Glycero-3-Phosphocholine [cytosol]. Transport of 1-Arachidonoyl-Glycero-3-Phosphocholine, Vescicular, no gene assigned. PMID 10856719.
- ATP [cytosol] + H2O [cytosol] + 1-Docosahexaenoylglycerophosphocholine [cytosol] => ADP [cytosol] + H+ [cytosol] + Pi [cytosol] + 1-Docosahexaenoylglycerophosphocholine [extracellular]. Transport of 1-Docosahexaenoylglycerophosphocholine (EC 3.6.3.44, 3.6.3.1), encoded by ATP8B1. PMID 9070263, 11355874, 25947375.
- 1-Docosahexaenoylglycerophosphocholine [extracellular] => 1-Docosahexaenoylglycerophosphocholine [cytosol]. Transport of 1-Docosahexaenoylglycerophosphocholine, Vescicular, no gene assigned. PMID 10856719.
- ATP [cytosol] + H2O [cytosol] + 1-Eicosadienoylglycerophosphocholine (Delta 11,14) [cytosol] => ADP [cytosol] + H+ [cytosol] + Pi [cytosol] + 1-Eicosadienoylglycerophosphocholine (Delta 11,14) [extracellular]. Transport of 1-Eicosadienoylglycerophosphocholine (Delta 11, 14) (EC 3.6.3.44, 3.6.3.1), encoded by ATP8B1. PMID 9070263, 11355874, 25947375.
- 1-Eicosadienoylglycerophosphocholine (Delta 11,14) [extracellular] => 1-Eicosadienoylglycerophosphocholine (Delta 11,14) [cytosol]. Transport of 1-Eicosadienoylglycerophosphocholine (Delta 11, 14), Vescicular, no gene assigned. PMID 10856719.
- ATP [cytosol] + H2O [cytosol] + 1-Eicosatrienoylglycerophosphocholine (Delta 11, 14, 17) [cytosol] => ADP [cytosol] + H+ [cytosol] + Pi [cytosol] + 1-Eicosatrienoylglycerophosphocholine (Delta 11, 14, 17) [extracellular]. Transport of 1-Eicosatrienoylglycerophosphocholine (Delta 11, 14, 17) (EC 3.6.3.44, 3.6.3.1), encoded by ATP8B1. PMID 9070263, 11355874, 25947375.
- 1-Eicosatrienoylglycerophosphocholine (Delta 11, 14, 17) [extracellular] => 1-Eicosatrienoylglycerophosphocholine (Delta 11, 14, 17) [cytosol]. Transport of 1-Eicosatrienoylglycerophosphocholine (Delta 11, 14, 17), Vescicular, no gene assigned. PMID 10856719.
- ATP [cytosol] + H2O [cytosol] + 1-Heptadecanoylglycerophosphocholine [cytosol] => ADP [cytosol] + H+ [cytosol] + Pi [cytosol] + 1-Heptadecanoylglycerophosphocholine [extracellular]. Transport of 1-Heptadecanoylglycerophosphocholine (EC 3.6.3.44, 3.6.3.1), encoded by ATP8B1. PMID 9070263, 11355874, 25947375.
- 1-Heptadecanoylglycerophosphocholine [extracellular] => 1-Heptadecanoylglycerophosphocholine [cytosol]. Transport of 1-Heptadecanoylglycerophosphocholine, Vescicular, no gene assigned. PMID 10856719.
- ATP [cytosol] + H2O [cytosol] + 1-Linoleoylglycerophosphocholine (Delta 9,12) [cytosol] => ADP [cytosol] + H+ [cytosol] + Pi [cytosol] + 1-Linoleoylglycerophosphocholine (Delta 9,12) [extracellular]. Transport of 1-Linoleoylglycerophosphocholine (Delta 9, 12) (EC 3.6.3.44, 3.6.3.1), encoded by ATP8B1. PMID 9070263, 11355874, 25947375.
- 1-Linoleoylglycerophosphocholine (Delta 9,12) [extracellular] => 1-Linoleoylglycerophosphocholine (Delta 9,12) [cytosol]. Transport of 1-Linoleoylglycerophosphocholine (Delta 9, 12), Vescicular (EC 3.6.3.44, 3.6.3.1), no gene assigned. PMID 10856719.
- ATP [cytosol] + H2O [cytosol] + 1-Myristoylglycerophosphocholine [cytosol] => ADP [cytosol] + H+ [cytosol] + Pi [cytosol] + 1-Myristoylglycerophosphocholine [extracellular]. Transport of 1-Myristoylglycerophosphocholine (EC 3.6.3.44, 3.6.3.1), encoded by ATP8B1. PMID 9070263, 11355874, 25947375.
- 1-Myristoylglycerophosphocholine [extracellular] => 1-Myristoylglycerophosphocholine [cytosol]. Transport of 1-Myristoylglycerophosphocholine, Vescicular, no gene assigned. PMID 10856719.
- ATP [cytosol] + H2O [cytosol] + 1-Pentadecanoylglycerophosphocholine, Sn1-Lpc (15:0) [cytosol] => ADP [cytosol] + H+ [cytosol] + Pi [cytosol] + 1-Pentadecanoylglycerophosphocholine, Sn1-Lpc (15:0) [extracellular]. Transport of 1-Pentadecanoylglycerophosphocholine, Sn1-Lpc (15:0) (EC 3.6.3.44, 3.6.3.1), encoded by ATP8B1. PMID 9070263, 11355874, 25947375.
- 1-Pentadecanoylglycerophosphocholine, Sn1-Lpc (15:0) [extracellular] => 1-Pentadecanoylglycerophosphocholine, Sn1-Lpc (15:0) [cytosol]. Transport of 1-Pentadecanoylglycerophosphocholine, Sn1-Lpc (15:0), Vescicular, no gene assigned. PMID 10856719.
- ATP [cytosol] + H2O [cytosol] + 1-Octadeca-Trienoylglycerophosphocholine, Sn1-Lpc (18:3, Delta 9, 12, 15) [cytosol] => ADP [cytosol] + H+ [cytosol] + Pi [cytosol] + 1-Octadeca-Trienoylglycerophosphocholine, Sn1-Lpc (18:3, Delta 9, 12, 15) [extracellular]. Transport of 1-Octadeca-Trienoylglycerophosphocholine, Sn1-Lpc (18:3, Delta 9, 12, 15) (EC 3.6.3.44, 3.6.3.1), encoded by ATP8B1. PMID 9070263, 11355874, 25947375.
- 1-Octadeca-Trienoylglycerophosphocholine, Sn1-Lpc (18:3, Delta 9, 12, 15) [extracellular] => 1-Octadeca-Trienoylglycerophosphocholine, Sn1-Lpc (18:3, Delta 9, 12, 15) [cytosol]. Transport of 1-Octadeca-Trienoylglycerophosphocholine, Sn1-Lpc (18:3, Delta 9, 12, 15), Vescicular, no gene assigned. PMID 10856719.
- ATP [cytosol] + H2O [cytosol] + 1-Octadeca-Trienoylglycerophosphocholine, Sn1-Lpc (18:3, Delta 6, 9, 12) [cytosol] => ADP [cytosol] + H+ [cytosol] + Pi [cytosol] + 1-Octadeca-Trienoylglycerophosphocholine, Sn1-Lpc (18:3, Delta 6, 9, 12) [extracellular]. Transport of 1-Octadeca-Trienoylglycerophosphocholine, Sn1-Lpc (18:3, Delta 6, 9, 12) (EC 3.6.3.44, 3.6.3.1), encoded by ATP8B1. PMID 9070263, 11355874, 25947375.
- 1-Octadeca-Trienoylglycerophosphocholine, Sn1-Lpc (18:3, Delta 6, 9, 12) [extracellular] => 1-Octadeca-Trienoylglycerophosphocholine, Sn1-Lpc (18:3, Delta 6, 9, 12) [cytosol]. Transport of 1-Octadeca-Trienoylglycerophosphocholine, Sn1-Lpc (18:3, Delta 6, 9, 12), Vescicular, no gene assigned. PMID 10856719.
- ATP [cytosol] + H2O [cytosol] + 1-Nonadecanoylglycerophosphocholine, Sn1-Lpc (19:0) [cytosol] => ADP [cytosol] + H+ [cytosol] + Pi [cytosol] + 1-Nonadecanoylglycerophosphocholine, Sn1-Lpc (19:0) [extracellular]. Transport of 1-NoNADecanoylglycerophosphocholine, Sn1-Lpc (19:0) (EC 3.6.3.44, 3.6.3.1), encoded by ATP8B1. PMID 9070263, 11355874, 25947375.
- 1-Nonadecanoylglycerophosphocholine, Sn1-Lpc (19:0) [extracellular] => 1-Nonadecanoylglycerophosphocholine, Sn1-Lpc (19:0) [cytosol]. Transport of 1-NoNADecanoylglycerophosphocholine, Sn1-Lpc (19:0), Vescicular (EC 3.6.3.44, 3.6.3.1), no gene assigned. PMID 10856719.
- ATP [cytosol] + H2O [cytosol] + 1-Eicosenoylglycerophosphocholine (Delta 11) ,Sn1-Lpc (20:1) [cytosol] => ADP [cytosol] + H+ [cytosol] + Pi [cytosol] + 1-Eicosenoylglycerophosphocholine (Delta 11) ,Sn1-Lpc (20:1) [extracellular]. Transport of 1-Eicosenoylglycerophosphocholine (Delta 11) , Sn1-Lpc (20:1) (EC 3.6.3.44, 3.6.3.1), encoded by ATP8B1. PMID 9070263, 11355874, 25947375.
- 1-Eicosenoylglycerophosphocholine (Delta 11) ,Sn1-Lpc (20:1) [extracellular] => 1-Eicosenoylglycerophosphocholine (Delta 11) ,Sn1-Lpc (20:1) [cytosol]. Transport of 1-Eicosenoylglycerophosphocholine (Delta 11) , Sn1-Lpc (20:1), Vescicular (EC 3.6.3.44, 3.6.3.1), no gene assigned. PMID 10856719.
- ATP [cytosol] + H2O [cytosol] + 1-Dihomo-Linolenoylglycerophosphocholine (20:3, Delta 8, 11, 14), Lysopc A C20:3 [cytosol] => ADP [cytosol] + H+ [cytosol] + Pi [cytosol] + 1-Dihomo-Linolenoylglycerophosphocholine (20:3, Delta 8, 11, 14), Lysopc A C20:3 [extracellular]. Transport of 1-Dihomo-Linolenoylglycerophosphocholine (20:3, Delta 8, 11, 14), Lysopc A C20:3 (EC 3.6.3.44, 3.6.3.1), encoded by ATP8B1. PMID 9070263, 11355874, 25947375.
- 1-Dihomo-Linolenoylglycerophosphocholine (20:3, Delta 8, 11, 14), Lysopc A C20:3 [extracellular] => 1-Dihomo-Linolenoylglycerophosphocholine (20:3, Delta 8, 11, 14), Lysopc A C20:3 [cytosol]. Transport of 1-Dihomo-Linolenoylglycerophosphocholine (20:3, Delta 8, 11, 14), Lysopc A C20:3, Vescicular (EC 3.6.3.44, 3.6.3.1), no gene assigned. PMID 10856719.
- ATP [cytosol] + H2O [cytosol] + 1-Eicosatetraenoylglycerophosphocholine (Delta 8, 11, 14, 17), Sn1-Lpc (20:4) [cytosol] => ADP [cytosol] + H+ [cytosol] + Pi [cytosol] + 1-Eicosatetraenoylglycerophosphocholine (Delta 8, 11, 14, 17), Sn1-Lpc (20:4) [extracellular]. Transport of 1-Eicosatetraenoylglycerophosphocholine (Delta 8, 11, 14, 17), Sn1-Lpc (20:4) (EC 3.6.3.44, 3.6.3.1), encoded by ATP8B1. PMID 9070263, 11355874, 25947375.
- 1-Eicosatetraenoylglycerophosphocholine (Delta 8, 11, 14, 17), Sn1-Lpc (20:4) [extracellular] => 1-Eicosatetraenoylglycerophosphocholine (Delta 8, 11, 14, 17), Sn1-Lpc (20:4) [cytosol]. Transport of 1-Eicosatetraenoylglycerophosphocholine (Delta 8, 11, 14, 17), Sn1-Lpc (20:4), Vescicular (EC 3.6.3.44, 3.6.3.1), no gene assigned. PMID 10856719.
- ATP [cytosol] + H2O [cytosol] + 1-Eicosapentenoylglycerophosphocholine (Delta 5, 8, 11, 14, 17), Sn1-Lpc (20:5) [cytosol] => ADP [cytosol] + H+ [cytosol] + Pi [cytosol] + 1-Eicosapentenoylglycerophosphocholine (Delta 5, 8, 11, 14, 17), Sn1-Lpc (20:5) [extracellular]. Transport of 1-Eicosapentenoylglycerophosphocholine (Delta 5, 8, 11, 14, 17), Sn1-Lpc (20:5) (EC 3.6.3.44, 3.6.3.1), encoded by ATP8B1. PMID 9070263, 11355874, 25947375.
- 1-Eicosapentenoylglycerophosphocholine (Delta 5, 8, 11, 14, 17), Sn1-Lpc (20:5) [extracellular] => 1-Eicosapentenoylglycerophosphocholine (Delta 5, 8, 11, 14, 17), Sn1-Lpc (20:5) [cytosol]. Transport of 1-Eicosapentenoylglycerophosphocholine (Delta 5, 8, 11, 14, 17), Sn1-Lpc (20:5), Vescicular (EC 3.6.3.44, 3.6.3.1), no gene assigned. PMID 10856719.
- ATP [cytosol] + H2O [cytosol] + 1-Docosatetraenoylglycerophosphocholine (Delta 7, 10, 13, 16), Sn1-Lpc (22:4) [cytosol] => ADP [cytosol] + H+ [cytosol] + Pi [cytosol] + 1-Docosatetraenoylglycerophosphocholine (Delta 7, 10, 13, 16), Sn1-Lpc (22:4) [extracellular]. Transport of 1-Docosatetraenoylglycerophosphocholine (Delta 7, 10, 13, 16), Sn1-Lpc (22:4) (EC 3.6.3.44, 3.6.3.1), encoded by ATP8B1. PMID 9070263, 11355874, 25947375.
- 1-Docosatetraenoylglycerophosphocholine (Delta 7, 10, 13, 16), Sn1-Lpc (22:4) [extracellular] => 1-Docosatetraenoylglycerophosphocholine (Delta 7, 10, 13, 16), Sn1-Lpc (22:4) [cytosol]. Transport of 1-Docosatetraenoylglycerophosphocholine (Delta 7, 10, 13, 16), Sn1-Lpc (22:4), Vescicular (EC 3.6.3.44, 3.6.3.1), no gene assigned. PMID 10856719.
- ATP [cytosol] + H2O [cytosol] + 1-Docosapentenoylglycerophosphocholine (Delta 7, 10, 13, 16, 19), Sn1-Lpc (22:5)-W3 [cytosol] => ADP [cytosol] + H+ [cytosol] + Pi [cytosol] + 1-Docosapentenoylglycerophosphocholine (Delta 7, 10, 13, 16, 19), Sn1-Lpc (22:5)-W3 [extracellular]. Transport of 1-Docosapentenoylglycerophosphocholine (Delta 7, 10, 13, 16, 19), Sn1-Lpc (22:5)-W3 (EC 3.6.3.44, 3.6.3.1), encoded by ATP8B1. PMID 9070263, 11355874, 25947375.
- 1-Docosapentenoylglycerophosphocholine (Delta 7, 10, 13, 16, 19), Sn1-Lpc (22:5)-W3 [extracellular] => 1-Docosapentenoylglycerophosphocholine (Delta 7, 10, 13, 16, 19), Sn1-Lpc (22:5)-W3 [cytosol]. Transport of 1-Docosapentenoylglycerophosphocholine (Delta 7, 10, 13, 16, 19), Sn1-Lpc (22:5)-W3, Vescicular (EC 3.6.3.44, 3.6.3.1), no gene assigned. PMID 10856719.
- ATP [cytosol] + H2O [cytosol] + 1-Docosapentenoylglycerophosphocholine (Delta 4, 7, 10, 13, 16), Sn1-Lpc (22:5)-W6 [cytosol] => ADP [cytosol] + H+ [cytosol] + Pi [cytosol] + 1-Docosapentenoylglycerophosphocholine (Delta 4, 7, 10, 13, 16), Sn1-Lpc (22:5)-W6 [extracellular]. Transport of 1-Docosapentenoylglycerophosphocholine (Delta 4, 7, 10, 13, 16), Sn1-Lpc (22:5)-W6 (EC 3.6.3.44, 3.6.3.1), encoded by ATP8B1. PMID 9070263, 11355874, 25947375.
- 1-Docosapentenoylglycerophosphocholine (Delta 4, 7, 10, 13, 16), Sn1-Lpc (22:5)-W6 [extracellular] => 1-Docosapentenoylglycerophosphocholine (Delta 4, 7, 10, 13, 16), Sn1-Lpc (22:5)-W6 [cytosol]. Transport of 1-Docosapentenoylglycerophosphocholine (Delta 4, 7, 10, 13, 16), Sn1-Lpc (22:5)-W6, Vescicular (EC 3.6.3.44, 3.6.3.1), no gene assigned. PMID 10856719.
- ATP [cytosol] + H2O [cytosol] + 1-Lignocericylglycerophosphocholine (24:0), Lysopc A C24 [cytosol] => ADP [cytosol] + H+ [cytosol] + Pi [cytosol] + 1-Lignocericylglycerophosphocholine (24:0), Lysopc A C24 [extracellular]. Transport of 1-Lignocericylglycerophosphocholine (24:0), Lysopc A C24 (EC 3.6.3.44, 3.6.3.1), encoded by ATP8B1. PMID 9070263, 11355874, 25947375.
- 1-Lignocericylglycerophosphocholine (24:0), Lysopc A C24 [extracellular] => 1-Lignocericylglycerophosphocholine (24:0), Lysopc A C24 [cytosol]. Transport of 1-Lignocericylglycerophosphocholine (24:0), Lysopc A C24, Vescicular (EC 3.6.3.44, 3.6.3.1), no gene assigned. PMID 10856719.
- ATP [cytosol] + H2O [cytosol] + 1-Oleoylglycerophosphocholine (Delta 9) [cytosol] => ADP [cytosol] + H+ [cytosol] + Pi [cytosol] + 1-Oleoylglycerophosphocholine (Delta 9) [extracellular]. Transport of 1-Oleoylglycerophosphocholine (Delta 9) (EC 3.6.3.44, 3.6.3.1), encoded by ATP8B1. PMID 9070263, 11355874, 25947375.
- 1-Oleoylglycerophosphocholine (Delta 9) [extracellular] => 1-Oleoylglycerophosphocholine (Delta 9) [cytosol]. Transport of 1-Oleoylglycerophosphocholine (Delta 9), Vescicular (EC 3.6.3.44, 3.6.3.1), no gene assigned. PMID 10856719.
- ATP [cytosol] + H2O [cytosol] + 1-Palmitoleoylglycerophosphocholine (Delta 9) [cytosol] => ADP [cytosol] + H+ [cytosol] + Pi [cytosol] + 1-Palmitoleoylglycerophosphocholine (Delta 9) [extracellular]. Transport of 1-Palmitoleoylglycerophosphocholine (Delta 9) (EC 3.6.3.44, 3.6.3.1), encoded by ATP8B1. PMID 9070263, 11355874, 25947375.
- 1-Palmitoleoylglycerophosphocholine (Delta 9) [extracellular] => 1-Palmitoleoylglycerophosphocholine (Delta 9) [cytosol]. Transport of 1-Palmitoleoylglycerophosphocholine (Delta 9), Vescicular (EC 3.6.3.44, 3.6.3.1), no gene assigned. PMID 10856719.
- ATP [cytosol] + H2O [cytosol] + 1-Stearoylglycerophosphocholine [cytosol] => ADP [cytosol] + H+ [cytosol] + Pi [cytosol] + 1-Stearoylglycerophosphocholine [extracellular]. Transport of 1-Stearoylglycerophosphocholine (EC 3.6.3.44, 3.6.3.1), encoded by ATP8B1. PMID 9070263, 11355874, 25947375.
- 1-Stearoylglycerophosphocholine [extracellular] => 1-Stearoylglycerophosphocholine [cytosol]. Transport of 1-Stearoylglycerophosphocholine, Vescicular (EC 3.6.3.44, 3.6.3.1), no gene assigned. PMID 10856719.
- ATP [cytosol] + H2O [cytosol] + 1-Didecanoylglycerophosphoethanolamine (C12:0 Pe) [cytosol] => ADP [cytosol] + H+ [cytosol] + Pi [cytosol] + 1-Didecanoylglycerophosphoethanolamine (C12:0 Pe) [extracellular]. Transport of 1-Didecanoylglycerophosphoethanolamine (C12:0 Pe) (EC 3.6.3.1), encoded by ATP11A or ATP11C. PMID 25947375.
- 1-Didecanoylglycerophosphoethanolamine (C12:0 Pe) [extracellular] => 1-Didecanoylglycerophosphoethanolamine (C12:0 Pe) [cytosol]. Transport of 1-Didecanoylglycerophosphoethanolamine (C12:0 Pe), Vescicular (EC 3.6.3.44, 3.6.3.1), no gene assigned. PMID 10856719.
- ATP [cytosol] + H2O [cytosol] + 1-Tridecanoylglycerophosphoethanolamine (C13:0 Pe) [cytosol] => ADP [cytosol] + H+ [cytosol] + Pi [cytosol] + 1-Tridecanoylglycerophosphoethanolamine (C13:0 Pe) [extracellular]. Transport of 1-Tridecanoylglycerophosphoethanolamine (C13:0 Pe) (EC 3.6.3.1), encoded by ATP11A or ATP11C. PMID 25947375.
- 1-Tridecanoylglycerophosphoethanolamine (C13:0 Pe) [extracellular] => 1-Tridecanoylglycerophosphoethanolamine (C13:0 Pe) [cytosol]. Transport of 1-Tridecanoylglycerophosphoethanolamine (C13:0 Pe), Vescicular (EC 3.6.3.44, 3.6.3.1), no gene assigned. PMID 10856719.
- ATP [cytosol] + H2O [cytosol] + 1-Myristoylglycerophosphoethanolamine (C14:0 Pe) [cytosol] => ADP [cytosol] + H+ [cytosol] + Pi [cytosol] + 1-Myristoylglycerophosphoethanolamine (C14:0 Pe) [extracellular]. Transport of 1-Myristoylglycerophosphoethanolamine (C14:0 Pe) (EC 3.6.3.1), encoded by ATP11A or ATP11C. PMID 25947375.
- 1-Myristoylglycerophosphoethanolamine (C14:0 Pe) [extracellular] => 1-Myristoylglycerophosphoethanolamine (C14:0 Pe) [cytosol]. Transport of 1-Myristoylglycerophosphoethanolamine (C14:0 Pe), Vescicular (EC 3.6.3.44, 3.6.3.1), no gene assigned. PMID 10856719.
- ATP [cytosol] + H2O [cytosol] + 1-Pentadecanoylglycerophosphoethanolamine (C15:0 Pe) [cytosol] => ADP [cytosol] + H+ [cytosol] + Pi [cytosol] + 1-Pentadecanoylglycerophosphoethanolamine (C15:0 Pe) [extracellular]. Transport of 1-Pentadecanoylglycerophosphoethanolamine (C15:0 Pe) (EC 3.6.3.1), encoded by ATP11A or ATP11C. PMID 25947375.
- 1-Pentadecanoylglycerophosphoethanolamine (C15:0 Pe) [extracellular] => 1-Pentadecanoylglycerophosphoethanolamine (C15:0 Pe) [cytosol]. Transport of 1-Pentadecanoylglycerophosphoethanolamine (C15:0 Pe), Vescicular (EC 3.6.3.44, 3.6.3.1), no gene assigned. PMID 10856719.
- ATP [cytosol] + H2O [cytosol] + 1-Hexadecenoylglycerophosphoethanolamine (C16:1 Pe, Delta 9) [cytosol] => ADP [cytosol] + H+ [cytosol] + Pi [cytosol] + 1-Hexadecenoylglycerophosphoethanolamine (C16:1 Pe, Delta 9) [extracellular]. Transport of 1-Hexadecenoylglycerophosphoethanolamine (C16:1 Pe, Delta 9) (EC 3.6.3.1), encoded by ATP11A or ATP11C. PMID 25947375.
- 1-Hexadecenoylglycerophosphoethanolamine (C16:1 Pe, Delta 9) [extracellular] => 1-Hexadecenoylglycerophosphoethanolamine (C16:1 Pe, Delta 9) [cytosol]. Transport of 1-Hexadecenoylglycerophosphoethanolamine (C16:1 Pe, Delta 9), Vescicular (EC 3.6.3.44, 3.6.3.1), no gene assigned. PMID 10856719.
- ATP [cytosol] + H2O [cytosol] + 1-Heptadecanoylglycerophosphoethanolamine (C17:0 Pe) [cytosol] => ADP [cytosol] + H+ [cytosol] + Pi [cytosol] + 1-Heptadecanoylglycerophosphoethanolamine (C17:0 Pe) [extracellular]. Transport of 1-Heptadecanoylglycerophosphoethanolamine (C17:0 Pe) (EC 3.6.3.1), encoded by ATP11A or ATP11C. PMID 25947375.
- 1-Heptadecanoylglycerophosphoethanolamine (C17:0 Pe) [extracellular] => 1-Heptadecanoylglycerophosphoethanolamine (C17:0 Pe) [cytosol]. Transport of 1-Heptadecanoylglycerophosphoethanolamine (C17:0 Pe), Vescicular (EC 3.6.3.44, 3.6.3.1), no gene assigned. PMID 10856719.
- ATP [cytosol] + H2O [cytosol] + 1-Eicosatrienoylglycerophosphoethanolamine (Delta 11, 14, 17), Lpe (20:3) [cytosol] => ADP [cytosol] + H+ [cytosol] + Pi [cytosol] + 1-Eicosatrienoylglycerophosphoethanolamine (Delta 11, 14, 17), Lpe (20:3) [extracellular]. 1-Eicosatrienoylglycerophosphoethanolamine (Delta 11, 14, 17), Lpe (20:3) (EC 3.6.3.1), encoded by ATP11A or ATP11C. PMID 25947375.
- 1-Eicosatrienoylglycerophosphoethanolamine (Delta 11, 14, 17), Lpe (20:3) [extracellular] => 1-Eicosatrienoylglycerophosphoethanolamine (Delta 11, 14, 17), Lpe (20:3) [cytosol]. 1-Eicosatrienoylglycerophosphoethanolamine (Delta 11, 14, 17), Lpe (20:3), Vescicular (EC 3.6.3.44, 3.6.3.1), no gene assigned. PMID 10856719.
- ATP [cytosol] + H2O [cytosol] + 1-Docosahexenoylglyceroethanolamine (Delta 4, 7, 10, 13, 16, 19), Lpe (22:6) [cytosol] => ADP [cytosol] + H+ [cytosol] + Pi [cytosol] + 1-Docosahexenoylglyceroethanolamine (Delta 4, 7, 10, 13, 16, 19), Lpe (22:6) [extracellular]. Transport of 1-Docosahexenoylglyceroethanolamine (Delta 4, 7, 10, 13, 16, 19), Lpe (22:6) (EC 3.6.3.1), encoded by ATP11A or ATP11C. PMID 25947375.
- 1-Docosahexenoylglyceroethanolamine (Delta 4, 7, 10, 13, 16, 19), Lpe (22:6) [extracellular] => 1-Docosahexenoylglyceroethanolamine (Delta 4, 7, 10, 13, 16, 19), Lpe (22:6) [cytosol]. Transport of 1-Docosahexenoylglyceroethanolamine (Delta 4, 7, 10, 13, 16, 19), Lpe (22:6), Vescicular (EC 3.6.3.44, 3.6.3.1), no gene assigned. PMID 10856719.
- ATP [cytosol] + H2O [cytosol] + 2-Linoleoylglycerophosphoethanolamine [cytosol] => ADP [cytosol] + H+ [cytosol] + Pi [cytosol] + 2-Linoleoylglycerophosphoethanolamine [extracellular]. Transport of 2-Linoleoylglycerophosphoethanolamine (EC 3.6.3.1), encoded by ATP11A or ATP11C. PMID 25947375.
- 2-Linoleoylglycerophosphoethanolamine [extracellular] => 2-Linoleoylglycerophosphoethanolamine [cytosol]. Transport of 2-Linoleoylglycerophosphoethanolamine, Vescicular (EC 3.6.3.44, 3.6.3.1), no gene assigned. PMID 10856719.
- ATP [cytosol] + H2O [cytosol] + 1-Arachidonoyl-Sn-Glycero-3-Phosphoethanolamine [cytosol] => ADP [cytosol] + H+ [cytosol] + Pi [cytosol] + 1-Arachidonoyl-Sn-Glycero-3-Phosphoethanolamine [extracellular]. Transport of 1-Arachidonoyl-Sn-Glycero-3-Phosphoethanolamine (EC 3.6.3.1), encoded by ATP11A or ATP11C. PMID 25947375.
- 1-Arachidonoyl-Sn-Glycero-3-Phosphoethanolamine [extracellular] => 1-Arachidonoyl-Sn-Glycero-3-Phosphoethanolamine [cytosol]. Transport of 1-Arachidonoyl-Sn-Glycero-3-Phosphoethanolamine, Vescicular (EC 3.6.3.44, 3.6.3.1), no gene assigned. PMID 10856719.
- ATP [cytosol] + H2O [cytosol] + 1-Dihomo-Linolenoylglycerophosphoethanolamine (20:3, Delta 8, 11, 14) [cytosol] => ADP [cytosol] + H+ [cytosol] + Pi [cytosol] + 1-Dihomo-Linolenoylglycerophosphoethanolamine (20:3, Delta 8, 11, 14) [extracellular]. Transport of 1-Dihomo-Linolenoylglycerophosphoethanolamine (20:3, Delta 8, 11, 14) (EC 3.6.3.1), encoded by ATP11A or ATP11C. PMID 25947375.
- 1-Dihomo-Linolenoylglycerophosphoethanolamine (20:3, Delta 8, 11, 14) [extracellular] => 1-Dihomo-Linolenoylglycerophosphoethanolamine (20:3, Delta 8, 11, 14) [cytosol]. Transport of 1-Dihomo-Linolenoylglycerophosphoethanolamine (20:3, Delta 8, 11, 14), Vescicular (EC 3.6.3.44, 3.6.3.1), no gene assigned. PMID 10856719.
- ATP [cytosol] + H2O [cytosol] + 1-Linoleoylglycerophosphoethanolamine (Delta 9,12) [cytosol] => ADP [cytosol] + H+ [cytosol] + Pi [cytosol] + 1-Linoleoylglycerophosphoethanolamine (Delta 9,12) [extracellular]. Transport of 1-Linoleoylglycerophosphoethanolamine (Delta 9, 12) (EC 3.6.3.1), encoded by ATP11A or ATP11C. PMID 25947375.
- 1-Linoleoylglycerophosphoethanolamine (Delta 9,12) [extracellular] => 1-Linoleoylglycerophosphoethanolamine (Delta 9,12) [cytosol]. Transport of 1-Linoleoylglycerophosphoethanolamine (Delta 9, 12), Vescicular (EC 3.6.3.44, 3.6.3.1), no gene assigned. PMID 10856719.
- ATP [cytosol] + H2O [cytosol] + 1-Palmitoylglycerophosphoethanolamine [cytosol] => ADP [cytosol] + H+ [cytosol] + Pi [cytosol] + 1-Palmitoylglycerophosphoethanolamine [extracellular]. Transport of 1-Palmitoylglycerophosphoethanolamine (EC 3.6.3.1), encoded by ATP11A or ATP11C. PMID 25947375.
- 1-Palmitoylglycerophosphoethanolamine [extracellular] => 1-Palmitoylglycerophosphoethanolamine [cytosol]. Transport of 1-Palmitoylglycerophosphoethanolamine, Vescicular (EC 3.6.3.1), no gene assigned. PMID 10856719.
- ATP [cytosol] + H2O [cytosol] + 1-Oleoylglycerophosphoethanolamine (Delta 9) [cytosol] => ADP [cytosol] + H+ [cytosol] + Pi [cytosol] + 1-Oleoylglycerophosphoethanolamine (Delta 9) [extracellular]. Transport of 1-Oleoylglycerophosphoethanolamine (Delta 9) (EC 3.6.3.1), encoded by ATP11A or ATP11C. PMID 25947375.
- 1-Oleoylglycerophosphoethanolamine (Delta 9) [extracellular] => 1-Oleoylglycerophosphoethanolamine (Delta 9) [cytosol]. Transport of 1-Oleoylglycerophosphoethanolamine (Delta 9), Vescicular (EC 3.6.3.1), no gene assigned. PMID 10856719.
- ATP [cytosol] + H2O [cytosol] + 1-Palmitoylglycerophosphocholine [cytosol] => ADP [cytosol] + H+ [cytosol] + Pi [cytosol] + 1-Palmitoylglycerophosphocholine [extracellular]. Transport of 1-Palmitoylglycerophosphocholine (EC 3.6.3.44, 3.6.3.1), encoded by ATP8B1. PMID 9070263, 11355874, 25947375.
- 1-Palmitoylglycerophosphocholine [extracellular] => 1-Palmitoylglycerophosphocholine [cytosol]. Transport of 1-Palmitoylglycerophosphocholine, Vescicular (EC 3.6.3.44, 3.6.3.1), no gene assigned. PMID 10856719.
- ATP [cytosol] + H2O [cytosol] + 1-Stearoylglycerophosphoethanolamine [cytosol] => ADP [cytosol] + H+ [cytosol] + Pi [cytosol] + 1-Stearoylglycerophosphoethanolamine [extracellular]. Transport of 1-Stearoylglycerophosphoethanolamine (EC 3.6.3.1), encoded by ATP11A or ATP11C. PMID 25947375.
- 1-Stearoylglycerophosphoethanolamine [extracellular] => 1-Stearoylglycerophosphoethanolamine [cytosol]. Transport of 1-Stearoylglycerophosphoethanolamine, Vescicular (EC 3.6.3.1), no gene assigned. PMID 10856719.
- ATP [cytosol] + H2O [cytosol] + Sm (D18:0/24:1), Sphingomyelin [cytosol] => ADP [cytosol] + H+ [cytosol] + Pi [cytosol] + Sm (D18:0/24:1), Sphingomyelin [extracellular]. Transport of Sphingomyelin (D18:0/24:1), Active Transport (EC 3.6.3.44), encoded by ABCC1.
- Sm (D18:0/24:1), Sphingomyelin [extracellular] => Sm (D18:0/24:1), Sphingomyelin [cytosol]. Transport of Sphingomyelin (D18:0/24:1) Vescicular Transport (EC 3.6.3.1), no gene assigned. PMID 11581500, 10856719.
- ATP [cytosol] + H2O [cytosol] + Sm (D18:1/14:0), Sphingomyelin [cytosol] => ADP [cytosol] + H+ [cytosol] + Pi [cytosol] + Sm (D18:1/14:0), Sphingomyelin [extracellular]. Transport of Sphingomyelin (D18:1/14:0), Active Transport (EC 3.6.3.44), encoded by ABCC1.
- Sm (D18:1/14:0), Sphingomyelin [extracellular] => Sm (D18:1/14:0), Sphingomyelin [cytosol]. Transport of Sphingomyelin (D18:1/14:0), Vescicular Transport (EC 3.6.3.1), no gene assigned. PMID 11581500, 10856719.
- ATP [cytosol] + H2O [cytosol] + Sm (D18:1/15:0), Sphingomyelin [cytosol] => ADP [cytosol] + H+ [cytosol] + Pi [cytosol] + Sm (D18:1/15:0), Sphingomyelin [extracellular]. Transport of Sphingomyelin (D18:1/15:0), Active Transport (EC 3.6.3.44), encoded by ABCC1.
- Sm (D18:1/15:0), Sphingomyelin [extracellular] => Sm (D18:1/15:0), Sphingomyelin [cytosol]. Transport of Sphingomyelin (D18:1/15:0), Vescicular Transport (EC 3.6.3.1), no gene assigned. PMID 11581500, 10856719.
- ATP [cytosol] + H2O [cytosol] + Sm (D18:1/16:0), Sphingomyelin [cytosol] => ADP [cytosol] + H+ [cytosol] + Pi [cytosol] + Sm (D18:1/16:0), Sphingomyelin [extracellular]. Transport of Sphingomyelin (D18:1/16:0), Active Transport (EC 3.6.3.44), encoded by ABCC1.
- Sm (D18:1/16:0), Sphingomyelin [extracellular] => Sm (D18:1/16:0), Sphingomyelin [cytosol]. Transport of Sphingomyelin (D18:1/16:0), Vescicular Transport (EC 3.6.3.1), no gene assigned. PMID 11581500, 10856719.
- ATP [cytosol] + H2O [cytosol] + Sm (D18:1/16:1), Sphingomyelin [cytosol] => ADP [cytosol] + H+ [cytosol] + Pi [cytosol] + Sm (D18:1/16:1), Sphingomyelin [extracellular]. Transport of Sphingomyelin (D18:1/16:1), Active Transport (EC 3.6.3.44), encoded by ABCC1.
- Sm (D18:1/16:1), Sphingomyelin [extracellular] => Sm (D18:1/16:1), Sphingomyelin [cytosol]. Transport of Sphingomyelin (D18:1/16:1), Vescicular Transport (EC 3.6.3.1), no gene assigned. PMID 11581500, 10856719.
- ATP [cytosol] + H2O [cytosol] + Sm (D18:1/17:0), Sphingomyelin [cytosol] => ADP [cytosol] + H+ [cytosol] + Pi [cytosol] + Sm (D18:1/17:0), Sphingomyelin [extracellular]. Transport of Sphingomyelin (D18:1/17:0), Active (EC 3.6.3.44), encoded by ABCC1.
- Sm (D18:1/17:0), Sphingomyelin [extracellular] => Sm (D18:1/17:0), Sphingomyelin [cytosol]. Transport of Sphingomyelin (D18:1/17:0), Vescicular (EC 3.6.3.1), no gene assigned. PMID 11581500, 10856719.
- ATP [cytosol] + H2O [cytosol] + Sm (D18:1/18:0), Sphingomyelin [cytosol] => ADP [cytosol] + H+ [cytosol] + Pi [cytosol] + Sm (D18:1/18:0), Sphingomyelin [extracellular]. Transport of Sphingomyelin (D18:1/18:0), Active (EC 3.6.3.44), encoded by ABCC1.
- Sm (D18:1/18:0), Sphingomyelin [extracellular] => Sm (D18:1/18:0), Sphingomyelin [cytosol]. Transport of Sphingomyelin (D18:1/18:0), Vescicular, no gene assigned. PMID 11581500, 10856719.
- ATP [cytosol] + H2O [cytosol] + Sm (D18:1/18:1), Sphingomyelin [cytosol] => ADP [cytosol] + H+ [cytosol] + Pi [cytosol] + Sm (D18:1/18:1), Sphingomyelin [extracellular]. Transport of Sphingomyelin (D18:1/18:1), Active (EC 3.6.3.44), encoded by ABCC1.
- Sm (D18:1/18:1), Sphingomyelin [extracellular] => Sm (D18:1/18:1), Sphingomyelin [cytosol]. Transport of Sphingomyelin (D18:1/18:1), Vescicular, no gene assigned. PMID 11581500, 10856719.
- ATP [cytosol] + H2O [cytosol] + Sm (D18:1/20:0), Sphingomyelin [cytosol] => ADP [cytosol] + H+ [cytosol] + Pi [cytosol] + Sm (D18:1/20:0), Sphingomyelin [extracellular]. Transport of Sphingomyelin (D18:1/20:0), Active (EC 3.6.3.44), encoded by ABCC1.
- Sm (D18:1/20:0), Sphingomyelin [extracellular] => Sm (D18:1/20:0), Sphingomyelin [cytosol]. Transport of Sphingomyelin (D18:1/20:0), Vescicular, no gene assigned. PMID 11581500, 10856719.
- ATP [cytosol] + H2O [cytosol] + Sm (D18:1/20:1), Sphingomyelin [cytosol] => ADP [cytosol] + H+ [cytosol] + Pi [cytosol] + Sm (D18:1/20:1), Sphingomyelin [extracellular]. Transport of Sphingomyelin (D18:1/20:1), Active (EC 3.6.3.44), encoded by ABCC1.
- Sm (D18:1/20:1), Sphingomyelin [extracellular] => Sm (D18:1/20:1), Sphingomyelin [cytosol]. Transport of Sphingomyelin (D18:1/20:1), Vescicular, no gene assigned. PMID 11581500, 10856719.
- ATP [cytosol] + H2O [cytosol] + Sm (D18:1/21:0), Sphingomyelin [cytosol] => ADP [cytosol] + H+ [cytosol] + Pi [cytosol] + Sm (D18:1/21:0), Sphingomyelin [extracellular]. Transport of Sphingomyelin (D18:1/21:0), Active (EC 3.6.3.44), encoded by ABCC1.
- Sm (D18:1/21:0), Sphingomyelin [extracellular] => Sm (D18:1/21:0), Sphingomyelin [cytosol]. Transport of Sphingomyelin (D18:1/21:0), Vescicular, no gene assigned. PMID 11581500, 10856719.
- ATP [cytosol] + H2O [cytosol] + Sm (D18:1/22:0), Sphingomyelin [cytosol] => ADP [cytosol] + H+ [cytosol] + Pi [cytosol] + Sm (D18:1/22:0), Sphingomyelin [extracellular]. Transport of Sphingomyelin (D18:1/22:0), Active Transport (EC 3.6.3.44), encoded by ABCC1.
- Sm (D18:1/22:0), Sphingomyelin [extracellular] => Sm (D18:1/22:0), Sphingomyelin [cytosol]. Transport of Sphingomyelin (D18:1/22:0), Vescicular Transport, no gene assigned. PMID 11581500, 10856719.
- ATP [cytosol] + H2O [cytosol] + Sm (D18:1/22:1), Sphingomyelin [cytosol] => ADP [cytosol] + H+ [cytosol] + Pi [cytosol] + Sm (D18:1/22:1), Sphingomyelin [extracellular]. Transport of Sphingomyelin (D18:1/22:1), Active (EC 3.6.3.44), encoded by ABCC1.
- Sm (D18:1/22:1), Sphingomyelin [extracellular] => Sm (D18:1/22:1), Sphingomyelin [cytosol]. Transport of Sphingomyelin (D18:1/22:1), Vescicular, no gene assigned. PMID 11581500, 10856719.
- ATP [cytosol] + H2O [cytosol] + Sm (D18:1/23:0), Sphingomyelin [cytosol] => ADP [cytosol] + H+ [cytosol] + Pi [cytosol] + Sm (D18:1/23:0), Sphingomyelin [extracellular]. Transport of Sphingomyelin (D18:1/23:0), Active (EC 3.6.3.44), encoded by ABCC1.
- Sm (D18:1/23:0), Sphingomyelin [extracellular] => Sm (D18:1/23:0), Sphingomyelin [cytosol]. Transport of Sphingomyelin (D18:1/23:0), Vescicular, no gene assigned. PMID 11581500, 10856719.
- ATP [cytosol] + H2O [cytosol] + Sm (D18:0/24:0), Sphingomyelin [cytosol] => ADP [cytosol] + H+ [cytosol] + Pi [cytosol] + Sm (D18:0/24:0), Sphingomyelin [extracellular]. Transport of Sphingomyelin (D18:0/24:0), Active Transport (EC 3.6.3.44), encoded by ABCC1.
- Sm (D18:0/24:0), Sphingomyelin [extracellular] => Sm (D18:0/24:0), Sphingomyelin [cytosol]. Transport of Sphingomyelin (D18:0/24:0), Vescicular Transport, no gene assigned. PMID 11581500, 10856719.
- ATP [cytosol] + H2O [cytosol] + Sm (D18:0/25:0), Sphingomyelin [cytosol] => ADP [cytosol] + H+ [cytosol] + Pi [cytosol] + Sm (D18:0/25:0), Sphingomyelin [extracellular]. Transport of Sphingomyelin (D18:0/25:0), Active Transport (EC 3.6.3.44), encoded by ABCC1.
- Sm (D18:0/25:0), Sphingomyelin [extracellular] => Sm (D18:0/25:0), Sphingomyelin [cytosol]. Transport of Sphingomyelin (D18:0/25:0), Vescicular Transport, no gene assigned. PMID 11581500, 10856719.
- calcitriol [extracellular] => calcitriol [cytosol]. Transport As Vitamin D, encoded by SCARB1.
- calcitriol [cytosol] => calcitriol [extracellular]. Assumed Passive Diffusion into Extracellular Space, no gene assigned.
- ATP [cytosol] + H2O [cytosol] + omega-muricholic acid [cytosol] => ADP [cytosol] + H+ [cytosol] + Pi [cytosol] + omega-muricholic acid [extracellular]. HMR_10082, encoded by ABCC3. PMID 17404808, 19498215.
- 2 Na+ [extracellular] + omega-muricholic acid [extracellular] => 2 Na+ [cytosol] + omega-muricholic acid [cytosol]. HMR_10118, encoded by SLC10A1. PMID 17404808, 19498215.
- ATP [cytosol] + H2O [cytosol] + hyocholic acid [cytosol] => ADP [cytosol] + H+ [cytosol] + Pi [cytosol] + hyocholic acid [extracellular]. HMR_10103, encoded by ABCC3. PMID 17404808, 19498215.
- 2 Na+ [extracellular] + hyocholic acid [extracellular] => 2 Na+ [cytosol] + hyocholic acid [cytosol]. HMR_10119, encoded by SLC10A1. PMID 17404808, 19498215.
- ATP [cytosol] + H2O [cytosol] + dehydrocholic acid [cytosol] => ADP [cytosol] + H+ [cytosol] + Pi [cytosol] + dehydrocholic acid [extracellular]. HMR_10110, encoded by ABCC3. PMID 17404808, 19498215.
- 2 Na+ [extracellular] + dehydrocholic acid [extracellular] => 2 Na+ [cytosol] + dehydrocholic acid [cytosol]. HMR_10120, encoded by SLC10A1. PMID 17404808, 19498215.
- ATP [cytosol] + H2O [cytosol] + tauro-hyodeoxycholic acid [cytosol] => ADP [cytosol] + H+ [cytosol] + Pi [cytosol] + tauro-hyodeoxycholic acid [extracellular]. HMR_10125, encoded by ABCC3. PMID 17404808, 19498215.
- 2 Na+ [extracellular] + tauro-hyodeoxycholic acid [extracellular] => 2 Na+ [cytosol] + tauro-hyodeoxycholic acid [cytosol]. HMR_10127, encoded by SLC10A1. PMID 17404808, 19498215.

Subsystem: Transport reactions